Pathway: Carbon fixation in photosynthetic organisms - Bifidobacterium longum subsp. infantis ATCC 15697 (Tokyo)
KEGG pathway blon00710
Organism: Bifidobacterium longum subsp. infantis ATCC 15697 (Tokyo) (Prokaryotes > Bacteria > Actinomycetota > Bifidobacterium)
Derived from the reference map by orthology, which does not show that the pathway is active here.
Class: Metabolism > Energy metabolism

Reductive pentose phosphate cycle (Calvin cycle) (module M00165, partly present)
1. CO2 + D-Ribulose 1,5-bisphosphate => 3-Phospho-D-glycerate. Reaction R00024. No gene is listed for this step.
2. 3-Phospho-D-glycerate => 3-Phospho-D-glyceroyl phosphate. ATP + 3-Phospho-D-glycerate <=> ADP + 3-Phospho-D-glyceroyl phosphate (R01512, EC 2.7.2.3). Catalysed by phosphoglycerate kinase: BLIJ_1111.
3. 3-Phospho-D-glyceroyl phosphate => D-Glyceraldehyde 3-phosphate. D-Glyceraldehyde 3-phosphate + Orthophosphate + NAD+ <=> 3-Phospho-D-glyceroyl phosphate + NADH + H+ (R01061, EC 1.2.1.12). Catalysed by glyceraldehyde 3-phosphate dehydrogenase (phosphorylating): BLIJ_0916.
4. D-Glyceraldehyde 3-phosphate <=> Glycerone phosphate (R01015, EC 5.3.1.1). Catalysed by triosephosphate isomerase (TIM): BLIJ_1112.
5. D-Glyceraldehyde 3-phosphate + Glycerone phosphate => D-Fructose 1,6-bisphosphate. D-Fructose 1,6-bisphosphate <=> Glycerone phosphate + D-Glyceraldehyde 3-phosphate (R01068, EC 4.1.2.13). Catalysed by fructose-bisphosphate aldolase, class II: BLIJ_0121.
6. D-Fructose 1,6-bisphosphate => D-Fructose 6-phosphate. Reaction R00762. No gene is listed for this step.
7. D-Fructose 6-phosphate + D-Glyceraldehyde 3-phosphate <=> D-Erythrose 4-phosphate + D-Xylulose 5-phosphate (R01067, EC 2.2.1.1). Catalysed by transketolase: BLIJ_1120.
8. D-Erythrose 4-phosphate + Glycerone phosphate => Sedoheptulose 1,7-bisphosphate. Sedoheptulose 1,7-bisphosphate <=> Glycerone phosphate + D-Erythrose 4-phosphate (R01829, EC 4.1.2.13). Catalysed by fructose-bisphosphate aldolase, class II: BLIJ_0121.
9. From the product of step 7: D-Erythrose 4-phosphate + D-Fructose 6-phosphate => Sedoheptulose 7-phosphate + D-Glyceraldehyde 3-phosphate. Sedoheptulose 7-phosphate + D-Glyceraldehyde 3-phosphate <=> D-Erythrose 4-phosphate + D-Fructose 6-phosphate (R08575, EC 2.2.1.2). Catalysed by transaldolase: BLIJ_1119.
10. From the product of step 8: Sedoheptulose 1,7-bisphosphate => Sedoheptulose 7-phosphate. Reaction R01845. No gene is listed for this step.
11. Sedoheptulose 7-phosphate + D-Glyceraldehyde 3-phosphate <=> D-Ribose 5-phosphate + D-Xylulose 5-phosphate (R01641, EC 2.2.1.1). Catalysed by transketolase: BLIJ_1120.
12. D-Ribose 5-phosphate <=> D-Ribulose 5-phosphate (R01056, EC 5.3.1.6). Catalysed by ribose 5-phosphate isomerase A: BLIJ_2266.
13. From the product of step 11: D-Xylulose 5-phosphate => D-Ribulose 5-phosphate. D-Ribulose 5-phosphate <=> D-Xylulose 5-phosphate (R01529, EC 5.1.3.1). Catalysed by ribulose-phosphate 3-epimerase: BLIJ_1412.
14. D-Ribulose 5-phosphate => D-Ribulose 1,5-bisphosphate. Reaction R01523. No gene is listed for this step.

Further reactions
  Phosphoenolpyruvate => Oxaloacetate. Orthophosphate + Oxaloacetate <=> H2O + Phosphoenolpyruvate + CO2 (R00345, EC 4.1.1.31). Catalysed by phosphoenolpyruvate carboxylase: BLIJ_0056.
